One subsystem of all_models_refined (auz107/DS_Lab), a genome-scale metabolic model of Shewanella oneidensis: 11 reactions and 13 genes.
The model file names no subsystems; reactions are grouped by the subsystem or pathway that their identifiers have in BiGG, VMH, KEGG or MetaCyc, so a group may be only a fragment of its pathway.

1. Acetyl-CoA carboxylase, EC 6.4.1.2
   ATP C10H12N5O13P3 + Acetyl-CoA + Bicarbonate → H+ + ADP C10H12N5O10P2 + Malonyl CoA C24H33N7O19P3S + Phosphate  (cytosol)
   Genes: SO0511 and SO0840

2. Malonyl-CoA-ACP transacylase, EC 2.3.1.-, 2.3.1.0, 2.3.1.39
   ACP + Malonyl CoA C24H33N7O19P3S ⇌ Coenzyme A + Malonyl-[acyl-carrier protein]  (cytosol)
   Genes: SO2777

3. Fatty acid biosynthesis (n-C12:0)
   14 H+ + 4 Malonyl-[acyl-carrier protein] + Acetoacetyl-ACP + 10 Nicotinamide adenine dinucleotide phosphate - reduced → 5 H2O + 4 ACP + 4 CO2 + 10 Nicotinamide adenine dinucleotide phosphate + Dodecanoyl-ACP (n-C12:0ACP)  (cytosol)
   Genes: (SO1856 and SO2774 and SO2776 and SO1800) or (SO3072 and SO2776 and SO1800 and SO1640) or (SO2774 and SO2776 and SO1800 and SO1640) or (SO1856 and SO3072 and SO2776 and SO1800)

4. Acetyl-CoA ACP transacylase, EC 2.3.1.-, 2.3.1.179, 2.3.1.180
   ACP + Acetyl-CoA ⇌ Coenzyme A + Acetyl-ACP  (cytosol)
   Genes: SO2778 or SO1742 or SO2901 or SO2853

5. 3-hydroxy-myristoyl-ACP synthesis
   2 H+ + Malonyl-[acyl-carrier protein] + Nicotinamide adenine dinucleotide phosphate - reduced + Dodecanoyl-ACP (n-C12:0ACP) → ACP + CO2 + Nicotinamide adenine dinucleotide phosphate + 3R 3 Hydroxytetradecanoyl acyl carrier protein C14H27O2X  (cytosol)
   Genes: (SO3072 and SO2776) or (SO2774 and SO2776)

6. Fatty acid biosynthesis (n-C14:0)
   17 H+ + 5 Malonyl-[acyl-carrier protein] + Acetoacetyl-ACP + 12 Nicotinamide adenine dinucleotide phosphate - reduced → 6 H2O + 5 ACP + 5 CO2 + 12 Nicotinamide adenine dinucleotide phosphate + Myristoyl-ACP (n-C14:0ACP)  (cytosol)
   Genes: (SO1856 and SO2774 and SO2776 and SO1800) or (SO2774 and SO2776 and SO1800 and SO1640) or (SO3072 and SO2776 and SO1800 and SO1640) or (SO1856 and SO3072 and SO2776 and SO1800)

7. Fatty acid biosynthesis (n-C16:0)
   20 H+ + 6 Malonyl-[acyl-carrier protein] + Acetoacetyl-ACP + 14 Nicotinamide adenine dinucleotide phosphate - reduced → 7 H2O + 6 ACP + Palmitoyl-ACP (n-C16:0ACP) + 6 CO2 + 14 Nicotinamide adenine dinucleotide phosphate  (cytosol)
   Genes: (SO1856 and SO3072 and SO2776 and SO1800) or (SO2774 and SO2776 and SO1800 and SO1640) or (SO1856 and SO2774 and SO2776 and SO1800) or (SO3072 and SO2776 and SO1800 and SO1640)

8. Fatty acid biosynthesis (n-C16:1)
   19 H+ + 6 Malonyl-[acyl-carrier protein] + Acetoacetyl-ACP + 13 Nicotinamide adenine dinucleotide phosphate - reduced → 7 H2O + 6 ACP + Cis-hexadec-9-enoyl-[acyl-carrier protein] (n-C16:1) + 6 CO2 + 13 Nicotinamide adenine dinucleotide phosphate  (cytosol)
   Genes: SO1856 and SO3072 and SO2776 and SO1800 and SO1640

9. Fatty acid biosynthesis (n-C18:1)
   22 H+ + 7 Malonyl-[acyl-carrier protein] + Acetoacetyl-ACP + 15 Nicotinamide adenine dinucleotide phosphate - reduced → 8 H2O + 7 ACP + Cis-octadec-11-enoyl-[acyl-carrier protein] (n-C18:1) + 7 CO2 + 15 Nicotinamide adenine dinucleotide phosphate  (cytosol)
   Genes: SO1856 and SO3072 and SO2774 and SO2776 and SO1800 and SO1640

10. Beta-ketoacyl-ACP synthase (2), EC 2.3.1.180
   H+ + Acetyl-CoA + Malonyl-[acyl-carrier protein] → Coenzyme A + CO2 + Acetoacetyl-ACP  (cytosol)
   Genes: SO2778 or SO2901 or SO1742 or SO2853

11. Malonyl-ACP decarboxylase, EC 2.3.1, 4.1.1.87
   H+ + Malonyl-[acyl-carrier protein] → CO2 + Acetyl-ACP  (cytosol)
   Genes: SO3072

Genes: SO0511, SO0840, SO2778, SO1742, SO2901, SO2853, SO1856, SO2774, SO2776, SO1800, SO3072, SO1640, SO2777

Subsystem: Membrane Lipid Metabolism